One subsystem of NL_bin_10_pep (JianfengLiu1/Biohydrogen_GEMs_iMeta), a genome-scale metabolic model of an organism or community that the file does not name: 4 reactions and 2 genes.
The model file names no subsystems; reactions are grouped by the subsystem or pathway that their identifiers have in BiGG, VMH, KEGG or MetaCyc, so a group may be only a fragment of its pathway.

1. Chloramphenicol extrusion
   Chloramphenicol [cytosol] + H+ [periplasm] => Chloramphenicol [extracellular space] + H+ [cytosol]
   Genes: NL_bin_10_GM000795 or NL_bin_10_GM001754

2. Formaldehyde extrusion pump
   Formaldehyde [cytosol] + H+ [periplasm] => Formaldehyde [extracellular space] + H+ [cytosol]
   Genes: NL_bin_10_GM001754

3. Indole transport out via proton antiport  cytosolexternal
   H+ [periplasm] + Indole [cytosol] => H+ [cytosol] + Indole [extracellular space]
   Genes: NL_bin_10_GM000795 or NL_bin_10_GM001754

4. Toluene transport out via proton antiport  periplasmexternal
   H+ [periplasm] + Toluene [periplasm] => H+ [cytosol] + Toluene [extracellular space]
   Genes: NL_bin_10_GM000795 or NL_bin_10_GM001754

Genes: NL_bin_10_GM000795, NL_bin_10_GM001754

Subsystem: Transport, solvent extrusion